One subsystem of 679190.3 (emmamglass/ProbioticsAndWomensHealth), a genome-scale metabolic model of Hoylesella buccalis ATCC 35310: 4 reactions and 2 genes.
The model file names no subsystems; reactions are grouped by the subsystem or pathway that their identifiers have in BiGG, VMH, KEGG or MetaCyc, so a group may be only a fragment of its pathway.
Identifiers like fnu:FN1424 are KEGG genes, often of other species, which seem to stand in for this genome's matching genes.

1. Butanoyl-CoA:oxygen 2-oxidoreductase, EC 1.3.3.6, 1.3.8.1, 1.3.99.-
   FAD + Butyryl-CoA <=> Crotonyl-CoA + FADH2  (cytosol)
   Genes: fnu:FN1424 or lkm:EFP84_03675

2. Lauroyl-CoA:(acceptor) 2,3-oxidoreductase, EC 1.3.3.6, 1.3.99.-, 1.3.99.13
   (2E)-Dodecenoyl-CoA + FADH2 => Lauroyl-CoA + FAD  (cytosol)
   Genes: lkm:EFP84_03675

3. Octanoyl-CoA:oxygen 2-oxidoreductase, EC 1.3.3.6, 1.3.99.-, 1.3.99.13
   (2E)-Octenoyl-CoA + FADH2 => Octanoyl-CoA + FAD  (cytosol)
   Genes: lkm:EFP84_03675

4. Decanoyl-CoA:(acceptor) 2,3-oxidoreductase, EC 1.3.3.6, 1.3.99.-, 1.3.99.13
   (2E)-Decenoyl-CoA + FADH2 => Decanoyl-CoA + FAD  (cytosol)
   Genes: lkm:EFP84_03675

Subsystem: Fatty Acid Degradation